heme degradation I in Enterobacter hormaechei
Subsystem of Enterobacter-Hormaechei (paromita98/RECONSTRUCTION-OF-GENOME-SCALE-METABOLIC-MODEL), a genome-scale metabolic model of Enterobacter hormaechei. It holds 20 reactions.

- UDPglucuronate + Estrone <-> UDP + Estrone glucuronide in the cytosol. UDPglucuronate beta-D-glucuronosyltransferase(acceptor-unspecific) (EC 2.4.1.17), no gene assigned.
- 2 H+ + 2 UDPglucuronate + Bilirubin -> 2 UDP + Bilirubin-bisglucuronoside in the cytosol. UDPglucuronate beta-D-glucuronosyltransferase(acceptor-unspecific) (EC 2.4.1.17), no gene assigned.
- UDPglucuronate + Androsterone <-> UDP + Androsterone glucuronide in the cytosol. UDPglucuronate beta-D-glucuronosyltransferase(acceptor-unspecific) (EC 2.4.1.17), no gene assigned.
- UDPglucuronate + Testosterone <-> UDP + Testosterone glucuronide in the cytosol. 17beta-hydroxysteroid UDP-glucuronosyltransferase (EC 2.4.1.17), no gene assigned.
- H+ + UDPglucuronate + Tretin M -> UDP + Retinoyl glucuronide in the cytosol. rxn02078 (EC 2.4.1.17), no gene assigned.
- UDPglucuronate + Estradiol <-> UDP + Estradiol-17beta 3-glucuronide in the cytosol. UDPglucuronate beta-D-glucuronosyltransferase(acceptor-unspecific) (EC 2.4.1.17), no gene assigned.
- UDPglucuronate + Etiocholan-3alpha-ol-17-one <-> UDP + Etiocholan-3alpha-ol-17-one 3-glucuronide in the cytosol. UDPglucuronate beta-D-glucuronosyltransferase(acceptor-unspecific) (EC 2.4.1.17), no gene assigned.
- UDPglucuronate + 2-Methoxyestrone <-> UDP + 2-Methoxyestrone 3-glucuronide in the cytosol. UDPglucuronate beta-D-glucuronosyltransferase(acceptor-unspecific) (EC 2.4.1.17), no gene assigned.
- UDPglucuronate + 2-Methoxyestradiol-17beta <-> UDP + 2-Methoxy-estradiol-17beta 3-glucuronide in the cytosol. UDPglucuronate beta-D-glucuronosyltransferase(acceptor-unspecific) (EC 2.4.1.17), no gene assigned.
- UDPglucuronate + Estriol <-> UDP + 16-Glucuronide-estriol in the cytosol. UDPglucuronate beta-D-glucuronosyltransferase(acceptor-unspecific) (EC 2.4.1.17), no gene assigned.
- UDPglucuronate + Trichloroethanol <-> UDP + Urochloralic acid in the cytosol. UDP-glucuronate beta-D-glucuronosyltransferase (EC 2.4.1.17), no gene assigned.
- UDPglucuronate + SN-38 <-> UDP + SN-38G in the cytosol. rxn11787 (EC 2.4.1.17), no gene assigned.
- UDPglucuronate + Codeine <-> UDP + Codeine-6-glucuronide in the cytosol. rxn11789 (EC 2.4.1.17), no gene assigned.
- UDPglucuronate + Morphine <-> UDP + Morphine-3-glucuronide in the cytosol. rxn11790 (EC 2.4.1.17), no gene assigned.
- UDPglucuronate + Morphine <-> UDP + Morphine-6-glucuronide in the cytosol. rxn11791 (EC 2.4.1.17), no gene assigned.
- UDPglucuronate + ROH <-> UDP + Glucuronide in the cytosol. UDPglucuronate beta-D-glucuronosyltransferase (acceptor-unspecific) (EC 2.4.1.17), no gene assigned.
- H2O + UDPglucuronate -> UDP + Glucuronate in the cytosol. UDP-glucuronate glucuronohydrolase (EC 2.4.1.17), no gene assigned.
- H2O + UDPglucuronate -> UDP + beta-D-Glucuronic acid in the cytosol. UDP-glucuronate glucuronohydrolase (EC 2.4.1.17), no gene assigned.
- UDPglucuronate + 4-(Methylnitrosamino)-1-(3-pyridyl)-1-butanol <-> UDP + 4-(Methylnitrosamino)-1-(3-pyridyl)-1-butanol glucuronide in the cytosol. R09426 (EC 2.4.1.17), no gene assigned.
- H+ + UDPglucuronate + 4-(Methylnitrosamino)-1-(3-pyridyl)-1-butanol <-> UDP + NNAL-N-glucuronide in the cytosol. R09427 (EC 2.4.1.17), no gene assigned.